One subsystem of universe_grampos (cdanielmachado/carveme), a genome-scale metabolic model of an organism or community that the file does not name: 12 reactions.
The model file names no subsystems; reactions are grouped by the subsystem or pathway that their identifiers have in BiGG, VMH, KEGG or MetaCyc, so a group may be only a fragment of its pathway.

1. Methylcrotonoyl-CoA carboxylase, EC 6.4.1.4
   3-Methylbut-2-enoyl-CoA + ATP + Bicarbonate => 3-Methylglutaconyl-CoA + ADP + H+ + Phosphate  (cytosol)

2. Methylglutaconyl-CoA hydratase, EC 4.2.1.18
   3-Methylglutaconyl-CoA + H2O <=> Hydroxymethylglutaryl CoA  (cytosol)

3. MCTC_1
   3-Methylbut-2-enoyl-CoA + ATP + Bicarbonate => 3-Methylglutaconyl-CoA + ADP + Phosphate + H+  (cytosol)

4. 2-oxoisovalerate dehydrogenase (acylating; 4-methyl-2-oxopentaoate), EC 1.2.1.25
   4-Methyl-2-oxopentanoate + CoA + NAD+ <=> CO2 + Isovaleryl-CoA + NADH  (cytosol)

5. 2-oxoisovalerate dehydrogenase (acylating; 3-methyl-2-oxobutanoate), EC 1.2.1.25
   3-Methyl-2-oxobutanoate + CoA + NAD+ => CO2 + Isobutyryl-CoA + NADH  (cytosol)

6. R02661
   FAD + Isobutyryl-CoA <=> 2-Methylprop-2-enoyl-CoA + FADH2  (cytosol)

7. 3-hydroxyacyl-CoA dehydratase (3-hydroxyisobutyryl-CoA) (mitochondria), EC 4.2.1.17
   2-Methylprop-2-enoyl-CoA + H2O => (S)-3-Hydroxyisobutyryl-CoA  (cytosol)

8. 2-oxoisovalerate dehydrogenase (acylating; 3-methyl-2-oxopentanoate), EC 1.2.1.25
   (S)-3-Methyl-2-oxopentanoate + CoA + NAD+ => 2-Methylbutanoyl-CoA + CO2 + NADH  (cytosol)

9. 2-oxoisovalerate dehydrogenase (acylating; 3-methyl-2-oxopentanoate), EC 1.3.99.3
   2-Methylbutanoyl-CoA + FAD => Trans-2-Methylbut-2-enoyl-CoA + FADH2  (cytosol)

10. 2 Methylprop 2 enoyl CoA  2 Methylbut 2 enoyl CoA, EC 4.2.1.17
   Trans-2-Methylbut-2-enoyl-CoA + H2O => (S)-3-Hydroxy-2-methylbutyryl-CoA  (cytosol)

11. 3 hydroxyacyl CoA dehydrogenase  2 Methylacetoacetyl CoA, EC 1.1.1.178, 1.1.1.35
   (S)-3-Hydroxy-2-methylbutyryl-CoA + NAD+ <=> 2-Methyl-3-acetoacetyl-CoA + H+ + NADH  (cytosol)

12. 2-Methylacetyl-CoA thiolase, EC 2.3.1.16, 2.3.1.9
   2-Methyl-3-acetoacetyl-CoA + CoA => Acetyl-CoA + Propanoyl-CoA  (cytosol)

Subsystem: Valine, leucine and isoleucine degradation